Nicotinate and nicotinamide metabolism in Jonesia denitrificans DSM 20603
Subsystem of KBase model GCF_000024065.1, a genome-scale metabolic model of Jonesia denitrificans DSM 20603. It holds 14 reactions and 11 genes.
The model file names no subsystems; reactions are grouped by the subsystem or pathway that their identifiers have in BiGG, VMH, KEGG or MetaCyc, so a group may be only a fragment of its pathway.

1. Nicotinamide ribonucleotide phosphohydrolase (rxn01670_c0), EC 3.1.3.5
   H2O + Nicotinamide ribonucleotide -> Phosphate + N-Ribosylnicotinamide  (cytosol)
   Genes: JDEN_RS03505

2. N-Ribosylnicotinamide:orthophosphate ribosyltransferase (rxn01646_c0), EC 2.4.2.1
   Phosphate + N-Ribosylnicotinamide <-> H+ + Nicotinamide + Ribose 1-phosphate  (cytosol)
   Genes: JDEN_RS04180

3. Nicotinamide amidohydrolase (rxn00938_c0), EC 3.5.1.19, 3.5.1.4
   H2O + Nicotinamide -> NH3 + Niacin  (cytosol)
   Genes: JDEN_RS09870

4. Nicotinate D-ribonucleoside:orthophosphate ribosyltransferase (rxn01647_c0), EC 2.4.2.1
   Phosphate + Nicotinate D-ribonucleoside <-> H+ + Niacin + Ribose 1-phosphate  (cytosol)
   Genes: JDEN_RS04180

5. Nicotinate D-ribonucleotide:diphosphate phosphoribosyltransferase (rxn01265_c0), EC 2.4.2.11
   PPi + Nicotinate ribonucleotide <-> PRPP + Niacin  (cytosol)
   Genes: JDEN_RS04415

6. Nicotinate-nucleotide:pyrophosphate phosphoribosyltransferase (carboxylating) (rxn02402_c0), EC 2.4.2.19
   H+ + PRPP + Quinolinate -> CO2 + PPi + Nicotinate ribonucleotide  (cytosol)
   Genes: JDEN_RS10525

7. Nicotinate D-ribonucleotide phosphohydrolase (rxn02400_c0), EC 3.1.3.5
   H2O + Nicotinate ribonucleotide -> Phosphate + Nicotinate D-ribonucleoside  (cytosol)
   Genes: JDEN_RS03505

8. ATP:nicotinamide-nucleotide adenylyltransferase (rxn02155_c0), EC 2.7.7.1, 2.7.7.18
   ATP + Nicotinate ribonucleotide <-> PPi + Deamido-NAD  (cytosol)
   Genes: JDEN_RS08275

9. Deamido-NAD+:L-glutamine amido-ligase (AMP-forming) (rxn00190_c0), EC 6.3.5.1
   H2O + ATP + L-Glutamine + Deamido-NAD -> NAD + PPi + AMP + L-Glutamate + 2 H+  (cytosol)
   Genes: JDEN_RS07485

10. deamido-NAD+:ammonia ligase (AMP-forming) (rxn00138_c0), EC 6.3.1.5, 6.3.5.1
   ATP + NH3 + Deamido-NAD -> NAD + PPi + AMP + 2 H+  (cytosol)
   Genes: JDEN_RS07485

11. NADPH:NAD+ oxidoreductase (B-specific) (rxn00083_c0), EC 1.6.1.1, 1.6.1.2, 1.6.1.3
   NAD + NADPH <-> NADH + NADP  (cytosol)
   Genes: JDEN_RS11370 or JDEN_RS11375

12. L-aspartate:oxygen oxidoreductase (rxn00338_c0), EC 1.4.3.16
   O2 + L-Aspartate -> H2O2 + H+ + Iminoaspartate  (cytosol)
   Genes: JDEN_RS10530

13. glycerone phosphate:iminosuccinate alkyltransferase (cyclizing) (rxn02988_c0), EC 2.5.1.72
   Glycerone-phosphate + Iminoaspartate -> 2 H2O + Phosphate + Quinolinate  (cytosol)
   Genes: JDEN_RS07345

14. ATP:NAD+ 2'-phosphotransferase (rxn00077_c0), EC 2.7.1.23
   ATP + NAD -> NADP + ADP + H+  (cytosol)